KBase model GCF_000091305.1, a genome-scale metabolic model of Streptomyces scabiei 87.22: subsystems with one or two reactions
The model file names no subsystems; reactions are grouped by the subsystem or pathway that their identifiers have in BiGG, VMH, KEGG or MetaCyc, so a group may be only a fragment of its pathway.

Biosynthesis of siderophore group nonribosomal peptides
1. Isochorismate pyruvate-hydrolase, EC 3.3.2.1
   H2O + Isochorismate => Pyruvate + 2,3-Dihydroxy-2,3-dihydrobenzoate  (cytosol)
   Genes: SCAB_RS36650

Cysteine Metabolism
1. Sulfate adenyltransferase
   H2O + ATP + GTP + Sulfate <=> Phosphate + PPi + GDP + H+ + APS  (cytosol)
   Genes: SCAB_RS09370 and SCAB_RS09375
2. O3-acetyl-L-serine:thiosulfate 2-amino-2-carboxyethyltransferase (reducing, L-cysteine-forming), EC 2.5.1.47, 2.5.1.49
   H2S2O3 + O-Acetyl-L-serine + trdrd => Acetate + H+ + Sulfite + L-Cysteine + trdox  (cytosol)
   Genes: SCAB_RS42930 and SCAB_RS39195 and SCAB_RS26975

glycerol-3-phosphate to cytochrome bo oxidase electron transfer
1. sn-glycerol 3-phosphate:ubiquinone-8 oxidoreductase, EC 1.1.5.3, 1.1.99.5
   Glycerol-3-phosphate + Ubiquinone-8 => Glycerone-phosphate + Ubiquinol-8  (cytosol)
   Genes: SCAB_RS35065
2. anaerobic glycerol-3-phosphate dehydrogenase, EC 1.1.5.3, 1.1.99.5
   Glycerol-3-phosphate + 2-Demethylmenaquinone 8 => Glycerone-phosphate + 2-Demethylmenaquinol 8  (cytosol)
   Genes: SCAB_RS35065

(aminomethyl)phosphonate degradation
1. diphosphate phosphohydrolase, EC 3.6.1.1
   H2O + PPi => 2 Phosphate + H+  (cytosol)
   Genes: SCAB_RS18945

Methionine Metabolism
1. L-Serine hydro-lyase (adding homocysteine), EC 4.2.1.22
   L-Serine + Homocysteine <=> H2O + Cystathionine  (cytosol)
   Genes: SCAB_RS26035

Amino acids and related molecules
1. D-O-Phosphoserine phosphohydrolase, EC 3.1.3.3
   H2O + D-O-Phosphoserine => Phosphate + D-Serine  (cytosol)
   Genes: SCAB_RS41080

Polycyclic aromatic hydrocarbon degradation
1. 1-hydroxy-2-naphthoate,NADH:oxygen oxidoreductase (2-hydroxylating, decarboxylating), EC 1.14.13.1, 1.14.13.135
   NADH + O2 + 2 H+ + 1-Hydroxy-2-naphthoate => H2O + NAD + CO2 + 1,2-Naphthalenediol  (cytosol)
   Genes: SCAB_RS16210 and SCAB_RS43245

Transport, Vacuolar
1. H2Ot5
   H2O [cytosol] => H2O [extracellular space]
2. L-lysine transport out via proton antiport reversible
   L-Lysine [cytosol] + H+ [extracellular space] <=> L-Lysine [extracellular space] + H+ [cytosol]
   Genes: SCAB_RS41015

Purine and Pyrimidine Biosynthesis
1. dihydroorotic acid (menaquinone-8), EC 1.3.3.1
   S-Dihydroorotate + Menaquinone 8 => Orotate + Menaquinol 8  (cytosol)
   Genes: SCAB_RS36050

Transport, extracellular
1. calcium transport in/out via proton antiporter, EC 2.A.19.-.-
   Ca2+ [cytosol] + H+ [extracellular space] <=> Ca2+ [extracellular space] + H+ [cytosol]
   Genes: SCAB_RS33210

Cyanoamino acid metabolism
1. (5-Glutamyl)-peptide:amino-acid 5-glutamyltransferase, EC 2.3.2.2
   L-Glutamate + L-3-Cyanoalanine <=> H2O + gamma-Glutamyl-beta-cyanoalanine  (cytosol)
   Genes: SCAB_RS07410 and SCAB_RS08485 and SCAB_RS08550

Vitamin B12 metabolism
1. Precorrin 3A + Oxygen <=> Precorrin 3B
   0.5 O2 + H+ + Precorrin 3A <=> Precorrin 3B  (cytosol)
   Genes: SCAB_RS04625

glycerol degradation I
1. glycerol transport in/out via diffusion reversible
   Glycerol [cytosol] <=> Glycerol [extracellular space]
   Genes: SCAB_RS35075

Butirosin and neomycin biosynthesis
1. FMNH2:NAD+ oxidoreductase, EC 1.5.1.-, 1.5.1.29, 1.5.1.39
   NADH + FMN + 2 H+ => NAD + FMNH2  (cytosol)
   Genes: SCAB_RS40730 and SCAB_RS18440

catechol degradation to beta-ketoadipate
1. 2,5-Dihydro-5-oxofuran-2-acetate lyase (decyclizing), EC 5.5.1.1
   Muconolactone <=> H+ + cis,cis-Muconate  (cytosol)
   Genes: SCAB_RS38070

Teichoic acid biosynthesis
1. trans-hexaprenyltranstransferase, EC 2.5.1.-, 2.5.1.30
   Isopentenyldiphosphate + all-trans-Hexaprenyl diphosphate => PPi + H+ + all-trans-Heptaprenyl diphosphate  (cytosol)
   Genes: SCAB_RS17950

Peptidoglycan Metabolism
1. Undecaprenyl-diphospho-N-acetylmuramoyl-(N-acetylglucosamine)-, EC 6.3.1.2
   ATP + NH3 + Undecaprenyl-diphospho-N-acetylmuramoyl-(N-acetylglucosamine)-L-alanyl-D-glutamyl-L-lysyl-D-alanyl-D-alanine => ADP + Phosphate + H+ + Undecaprenyl-diphospho-N-acetylmuramoyl-(N-acetylglucosamine)-L-alanyl-D-glutaminyl-L-lysyl-D-alanyl-D-alanine  (cytosol)
   Genes: SCAB_RS31935 and SCAB_RS31745

Transport, Outer Membrane Porin
1. FE3t4
   fe3 [extracellular space] => fe3 [cytosol]
   Genes: SCAB_RS31640 and SCAB_RS31635
2. Potassium uptake, EC 1.A.1.-.-
   K+ [extracellular space] <=> K+ [cytosol]
   Genes: SCAB_RS28405

superoxide radicals degradation
1. Superoxide:superoxide oxidoreductase, EC 1.15.1.1
   2 H+ + 2 O2- => O2 + H2O2  (cytosol)
   Genes: SCAB_RS28510

superpathway of chorismate metabolism
1. GTP 7,8-8,9-dihydrolase, EC 3.5.4.16
   H2O + GTP => Formate + H+ + 7,8-Dihydroneopterin 3'-triphosphate  (cytosol)
   Genes: SCAB_RS18915
2. 1,4-dihydroxy-2-naphthoate octaprenyltransferase, EC 2.5.1.74
   1-4-Dihydroxy-2-naphthoate + Farnesylfarnesylgeraniol => CO2 + PPi + 2-Demethylmenaquinol 8  (cytosol)

Citric Acid Cycle
1. fumarate reductase, EC 1.3.99.1
   Fumarate + Menaquinol 8 <=> Succinate + Menaquinone 8  (cytosol)
   Genes: (SCAB_RS16725 and SCAB_RS15005 and SCAB_RS05445) or (SCAB_RS16720 and SCAB_RS16715) or (SCAB_RS05440 and SCAB_RS16730 and SCAB_RS15005 and SCAB_RS15010 and SCAB_RS05445 and SCAB_RS16725)
2. fumarate reductase, EC 1.3.99.1
   Fumarate + 2-Demethylmenaquinol 8 <=> Succinate + 2-Demethylmenaquinone 8  (cytosol)
   Genes: (SCAB_RS16725 and SCAB_RS15005 and SCAB_RS05445) or (SCAB_RS16720 and SCAB_RS16715) or (SCAB_RS05440 and SCAB_RS16730 and SCAB_RS15005 and SCAB_RS15010 and SCAB_RS05445 and SCAB_RS16725)

Dioxin degradation
1. salicylate,NADH:oxygen oxidoreductase (1-hydroxylating, decarboxylating), EC 1.14.13.1
   NADH + O2 + 2 H+ + SALC => H2O + NAD + CO2 + Catechol  (cytosol)
   Genes: SCAB_RS16210 and SCAB_RS43245

Oxidoreduction of electron transfer metabolites
1. NADH dehydrogenase (ubiquinone-8 & 3.5 protons), EC 1.6.5.3
   NADH [cytosol] + 4.5 H+ [cytosol] + Ubiquinone-8 [cytosol] <=> NAD [cytosol] + 3.5 H+ [extracellular space] + Ubiquinol-8 [cytosol]
   Genes: SCAB_RS17770 and SCAB_RS18040 and SCAB_RS18030 and SCAB_RS18055 and SCAB_RS18860 and SCAB_RS18050 and SCAB_RS18035 and SCAB_RS18025 and SCAB_RS18010 and SCAB_RS18070 and SCAB_RS18015 and SCAB_RS17815 and SCAB_RS17775 and SCAB_RS17805 and SCAB_RS18075 and SCAB_RS17810 and SCAB_RS17790 and SCAB_RS17780 and SCAB_RS17795 and SCAB_RS18020 and SCAB_RS18045 and SCAB_RS17800 and SCAB_RS18065 and SCAB_RS18060 and SCAB_RS17785

rubber biosynthesis
1. Farnesyl diphosphate:Isopentenyl diphosphate farnesyl cistransferase, EC 2.5.1.-
   Isopentenyldiphosphate + Farnesyldiphosphate => PPi + H+ + trans,trans,cis-Geranylgeranyl diphosphate  (cytosol)
   Genes: SCAB_RS10960

Lipids
1. acyl-CoA dehydrogenase (hexadecanoyl-CoA)
   NADH + H+ + (2E)-Hexadecenoyl-CoA => NAD + Palmitoyl-CoA  (cytosol)
   Genes: SCAB_RS01500

glycerol degradation V
1. Phosphoenolpyruvate:glycerone phosphotransferase, EC 2.7.1.121
   Phosphoenolpyruvate + Glycerone <=> Pyruvate + Glycerone-phosphate  (cytosol)
   Genes: SCAB_RS40080 or SCAB_RS40080 or SCAB_RS40085 or SCAB_RS40090

Glutathione metabolism
1. glutathione gamma-glutamylaminopeptidase, EC 2.3.2.2, 3.4.19.13
   H2O + GSH <=> L-Glutamate + Cys-Gly  (cytosol)
   Genes: SCAB_RS08485 and SCAB_RS07410 and SCAB_RS08550
2. L-cysteinylglycine dipeptidase, EC 3.4.11.1, 3.4.11.2, 3.4.11.23
   H2O + Cys-Gly <=> Glycine + L-Cysteine  (cytosol)
   Genes: (SCAB_RS08545 and SCAB_RS17405 and SCAB_RS31655) or (SCAB_RS26995 and SCAB_RS32030) or SCAB_RS36000 or (SCAB_RS28495 and SCAB_RS32870)

heterolactic fermentation
1. rxn11040, EC 1.1.1.343, 1.1.1.44
   NAD + 6-Phospho-D-gluconate <=> NADH + CO2 + D-Ribulose5-phosphate  (cytosol)
   Genes: SCAB_RS07440 and SCAB_RS05605 and SCAB_RS21765

ATP biosynthesis
1. F(1)-ATPase, EC 3.6.3.14, 7.1.2.2
   ADP [cytosol] + Phosphate [cytosol] + 4 H+ [extracellular space] <=> H2O [cytosol] + ATP [cytosol] + 3 H+ [cytosol]
   Genes: SCAB_RS13640 and SCAB_RS13645 and SCAB_RS13655 and SCAB_RS13650 and SCAB_RS13635

Carbohydrates and related molecules
1. 6-phospho-beta-glucosidase
   H2O + Salicin-6P => D-glucose-6-phosphate + Saligenin  (cytosol)
   Genes: SCAB_RS28370 and SCAB_RS07310

adenosylcobalamin biosynthesis II (aerobic)
1. S-adenosyl-L-methionine:uroporphyrinogen-III C-methyltransferase, EC 2.1.1.107
   S-Adenosyl-L-methionine + UroporphyrinogenIII <=> S-Adenosyl-homocysteine + H+ + Precorrin 1  (cytosol)
   Genes: SCAB_RS35645 and SCAB_RS18550
2. S-adenosyl-L-methionine:precorrin-1 C-methyltransferase, EC 2.1.1.107
   S-Adenosyl-L-methionine + Precorrin 1 <=> S-Adenosyl-homocysteine + Precorrin 2  (cytosol)
   Genes: SCAB_RS18550 and SCAB_RS35645

D-Alanine metabolism
1. alanine racemase, EC 5.1.1.1
   L-Alanine <=> D-Alanine  (cytosol)
   Genes: SCAB_RS17310
2. D-AlanineD-Alanine ligase (ADP-forming), EC 6.3.2.4
   ATP + 2 D-Alanine => ADP + Phosphate + H+ + Ala-Ala  (cytosol)

Butanoate metabolism
1. Acetoacetate:CoA ligase (AMP-forming), EC 6.2.1.16
   ATP + CoA + Acetoacetate => PPi + AMP + H+ + Acetoacetyl-CoA  (cytosol)
   Genes: (SCAB_RS43345 and SCAB_RS36475 and SCAB_RS08805) or (SCAB_RS40595 and SCAB_RS38140 and SCAB_RS40570 and SCAB_RS01465 and SCAB_RS30035 and SCAB_RS30315 and SCAB_RS33405 and SCAB_RS37810 and SCAB_RS01495 and SCAB_RS28145 and SCAB_RS15080 and SCAB_RS24595 and SCAB_RS01525 and SCAB_RS30200 and SCAB_RS27395 and SCAB_RS09315 and SCAB_RS00960 and SCAB_RS38125 and SCAB_RS33380 and SCAB_RS03105 and SCAB_RS00695 and SCAB_RS15085 and SCAB_RS07995 and SCAB_RS10790 and SCAB_RS00350 and SCAB_RS03735 and SCAB_RS08805 and SCAB_RS00700 and SCAB_RS40875 and SCAB_RS06745 and SCAB_RS29375 and SCAB_RS18165 and SCAB_RS40585 and SCAB_RS00635 and SCAB_RS41270 and SCAB_RS24765 and SCAB_RS37985 and SCAB_RS32245)

aerobic respiration I (cytochrome c)
1. dihydronicotinamide adenine dinucleotide-coenzyme Q reductase, EC 1.6.5.2, 1.6.5.3, 1.6.5.9
   NADH + H+ + Ubiquinone-8 => NAD + Ubiquinol-8  (cytosol)
   Genes: SCAB_RS23435 and SCAB_RS08230 and SCAB_RS25980 and SCAB_RS01815
2. fumarate reductase complex (i.e. FRD, involved in anaerobic respiration, repressed in aerobic respiration), EC 1.3.5.1, 1.3.99.1
   Succinate + Ubiquinone-8 <=> Fumarate + Ubiquinol-8  (cytosol)
   Genes: (SCAB_RS16725 and SCAB_RS15005 and SCAB_RS05445) or (SCAB_RS16720 and SCAB_RS16715) or (SCAB_RS05440 and SCAB_RS16730 and SCAB_RS15005 and SCAB_RS15010 and SCAB_RS05445 and SCAB_RS16725)

ophiobolin F biosynthesis
1. geranylgeranyl-diphosphate:isopentenyl-diphosphate transtransferase, EC 2.5.1.81
   Isopentenyldiphosphate + Geranylgeranyl diphosphate => PPi + H+ + pendp  (cytosol)
   Genes: SCAB_RS17950

enterobacterial common antigen biosynthesis
1. UDP-N-acetyl-D-glucosamine:undecaprenyl-phosphate N-acetyl-D-glucosamine phosphotransferase, EC 2.7.8.33
   UDP-N-acetylglucosamine + Undecaprenylphosphate <=> UMP + Undecaprenyl diphospho N-acetyl-glucosamine  (cytosol)
   Genes: SCAB_RS13680

Quinone Biosynthesis
1. PPTT, EC 2.5.1.-, 2.5.1.33
   Isopentenyldiphosphate + pendp => PPi + H+ + all-trans-Hexaprenyl diphosphate  (cytosol)
   Genes: SCAB_RS17950

L-methionine salvage from L-homocysteine
1. S-methylmethionine homocysteine transmethylase, EC 2.1.1.10
   Homocysteine + S-Methyl-L-methionine <=> 2 L-Methionine + H+  (cytosol)
   Genes: SCAB_RS09275

pyruvate fermentation to hexanol (engineered)
1. trans-2-hexenoyl-CoA  reductase (NAD+), EC 1.3.1.44
   NADH + H+ + (2E)-Hexenoyl-CoA => NAD + Hexanoyl-CoA  (cytosol)
   Genes: SCAB_RS01500

long-chain fatty acid activation
1. acyl-coenzyme A ligase, EC 6.2.1.3
   ATP + CoA + ocdca => PPi + AMP + H+ + strcoa  (cytosol)
   Genes: SCAB_RS40595 and SCAB_RS40570 and SCAB_RS38140 and SCAB_RS01465 and SCAB_RS30035 and SCAB_RS30315 and SCAB_RS33405 and SCAB_RS15080 and SCAB_RS28145 and SCAB_RS37810 and SCAB_RS01495 and SCAB_RS24595 and SCAB_RS01525 and SCAB_RS30200 and SCAB_RS09315 and SCAB_RS27395 and SCAB_RS00960 and SCAB_RS38125 and SCAB_RS33380 and SCAB_RS03105 and SCAB_RS00695 and SCAB_RS15085 and SCAB_RS07995 and SCAB_RS10790 and SCAB_RS00350 and SCAB_RS03735 and SCAB_RS00700 and SCAB_RS08805 and SCAB_RS40875 and SCAB_RS06745 and SCAB_RS29375 and SCAB_RS18165 and SCAB_RS00635 and SCAB_RS24765 and SCAB_RS40585 and SCAB_RS41270 and SCAB_RS37985 and SCAB_RS32245
2. acyl-coenzyme A ligase, EC 6.2.1.3
   ATP + CoA + Myristic acid => PPi + AMP + H+ + Myristoyl-CoA  (cytosol)
   Genes: SCAB_RS40595 and SCAB_RS40570 and SCAB_RS38140 and SCAB_RS01465 and SCAB_RS30035 and SCAB_RS30315 and SCAB_RS33405 and SCAB_RS15080 and SCAB_RS28145 and SCAB_RS01495 and SCAB_RS37810 and SCAB_RS24595 and SCAB_RS01525 and SCAB_RS30200 and SCAB_RS09315 and SCAB_RS27395 and SCAB_RS00960 and SCAB_RS38125 and SCAB_RS33380 and SCAB_RS03105 and SCAB_RS00695 and SCAB_RS15085 and SCAB_RS07995 and SCAB_RS10790 and SCAB_RS00350 and SCAB_RS00700 and SCAB_RS03735 and SCAB_RS08805 and SCAB_RS40875 and SCAB_RS06745 and SCAB_RS29375 and SCAB_RS18165 and SCAB_RS00635 and SCAB_RS24765 and SCAB_RS40585 and SCAB_RS41270 and SCAB_RS37985 and SCAB_RS32245

Valine, leucine, and isoleucine metabolism
1. 3-Hydroxy-2-methylpropanoate:NAD+ oxidoreductase, EC 1.1.1.31
   NAD + 3-Hydroxyisobutyrate <=> NADH + H+ + 3-Oxo-2-methylpropanoate  (cytosol)
   Genes: (SCAB_RS31130 and SCAB_RS22600) or (SCAB_RS13580 and SCAB_RS06345 and SCAB_RS08315 and SCAB_RS38160 and SCAB_RS40140 and SCAB_RS09910 and SCAB_RS41975 and SCAB_RS35455)

Central Metabolism
1. 2-oxoglutarate synthase (rev), EC 1.2.7.3
   CO2 + H+ + Succinyl-CoA + Reducedferredoxin <=> CoA + 2-Oxoglutarate + Oxidizedferredoxin  (cytosol)
   Genes: (SCAB_RS30115 and SCAB_RS17835) or (SCAB_RS30110 and SCAB_RS17840)

Carbon fixation pathways in prokaryotes
1. Succinate:(acceptor) oxidoreductase, EC 1.3.99.1
   Fumarate + FADH2 => FAD + Succinate + H+  (cytosol)
   Genes: SCAB_RS16715 or SCAB_RS16720 or (SCAB_RS05440 and SCAB_RS16730 and SCAB_RS15005 and SCAB_RS15010 and SCAB_RS05445 and SCAB_RS16725)

Channel-type facilitator
1. potassium transport out via proton antiport, EC 2.A.37.-.-
   H+ [extracellular space] + K+ [cytosol] <=> H+ [cytosol] + K+ [extracellular space]
   Genes: SCAB_RS11320 and SCAB_RS11325

trehalose biosynthesis I
1. UDPglucose:D-glucose-6-phosphate 1-alpha-D-glucosyltransferase, EC 2.4.1.15
   UDP-glucose + D-glucose-6-phosphate <=> UDP + Trehalose 6-phosphate  (cytosol)
   Genes: SCAB_RS24045

Inositol Metabolism
1. rxn03931, EC 3.7.1.-
   H2O + DKDI => H+ + DKH  (cytosol)
   Genes: SCAB_RS28115 and SCAB_RS09010

Nucleotide Metabolism
1. adenylate kinase (Inorganic triphosphate)
   AMP + Triphosphate <=> ADP + PPi  (cytosol)
   Genes: SCAB_RS01580 and SCAB_RS17410

arsenic detoxification (mammals)
1. arsenite transporter via uniport
   Arsenite [cytosol] <=> Arsenite [extracellular space]
   Genes: SCAB_RS04185

Aminobenzoate degradation
1. 4-Nitrophenyl phosphate phosphohydrolase, EC 3.1.3.1, 3.1.3.2, 3.1.3.41
   H2O + 4-Nitrophenyl phosphate => Phosphate + PNP  (cytosol)
   Genes: SCAB_RS09215 and SCAB_RS30465 and SCAB_RS03140

superpathway of histidine, purine, and pyrimidine biosynthesis
1. (S)-dihydroorotate:quinone oxidoreductase, EC 1.3.3.1, 1.3.5.2
   S-Dihydroorotate + Ubiquinone-8 => Orotate + Ubiquinol-8  (cytosol)
   Genes: SCAB_RS36050

Respiration
1. Ferredoxin:NADP+ oxidoreductase, EC 1.18.1.2
   NADP + H+ + Reducedferredoxin <=> NADPH + Oxidizedferredoxin  (cytosol)
   Genes: SCAB_RS39435 and SCAB_RS03665

sedoheptulose bisphosphate bypass
1. ATP:Sedoheptulose 7-phosphate 1-phosphotransferase, EC 2.7.1.11
   ATP + Sedoheptulose7-phosphate <=> ADP + H+ + Sedoheptulose 1,7-bisphosphate  (cytosol)
   Genes: SCAB_RS13375 and SCAB_RS32305 and SCAB_RS37625

Alternate Carbon
1. S-adenosyl-L-methionine:(E)-prop-1-ene-1,2,3-tricarboxylate 2'-O-methyltransferase, EC 2.1.1.144
   S-Adenosyl-L-methionine + trans-Aconitate <=> S-Adenosyl-homocysteine + (E)-3-(Methoxycarbonyl)pent-2-enedioate  (cytosol)
   Genes: SCAB_RS25780

pentose phosphate pathway (oxidative branch) I
1. D-glucose-6-phosphate:NADP+ 1-oxidoreductase, EC 1.1.1.363, 1.1.1.49
   NADP + D-glucose-6-phosphate <=> NADPH + H+ + 6-phospho-D-glucono-1-5-lactone  (cytosol)
   Genes: SCAB_RS07430 and SCAB_RS33430

Fatty acid activation
1. fatty-acid--CoA ligase (octadecenoate)
   ATP + CoA + octadecenoate => PPi + AMP + Octadecenoyl-CoA  (cytosol)
   Genes: SCAB_RS40595 and SCAB_RS38140 and SCAB_RS40570 and SCAB_RS01465 and SCAB_RS30035 and SCAB_RS30315 and SCAB_RS33405 and SCAB_RS15080 and SCAB_RS28145 and SCAB_RS37810 and SCAB_RS01495 and SCAB_RS24595 and SCAB_RS01525 and SCAB_RS30200 and SCAB_RS09315 and SCAB_RS27395 and SCAB_RS00960 and SCAB_RS38125 and SCAB_RS33380 and SCAB_RS03105 and SCAB_RS00695 and SCAB_RS15085 and SCAB_RS07995 and SCAB_RS10790 and SCAB_RS00350 and SCAB_RS03735 and SCAB_RS00700 and SCAB_RS08805 and SCAB_RS40875 and SCAB_RS06745 and SCAB_RS29375 and SCAB_RS18165 and SCAB_RS00635 and SCAB_RS24765 and SCAB_RS40585 and SCAB_RS41270 and SCAB_RS37985 and SCAB_RS32245

superpathway of (Kdo)2-lipid A biosynthesis
1. D-arabinose-5-phosphate aldose-ketose-isomerase, EC 5.3.1.13
   D-Ribulose5-phosphate => D-Arabinose5-phosphate  (cytosol)

Lipid A-core biosynthesis (E. coli K-12)
1. heptosyltransferase I (LPS core synthesis), EC 2.4.-.-
   3 H+ + kdo2-lipid a + ADP-L-glycero-D-manno-heptose => ADP + heptosyl-kdo2-lipidA  (cytosol)
2. heptosyltransferase II (LPS core synthesis), EC 2.-.-.-
   ADP-L-glycero-D-manno-heptose + heptosyl-kdo2-lipidA => ADP + heptosyl-heptosyl-kdo2-lipidA  (cytosol)

Fatty acid synthesis
1. b-ketoacyl synthetase (n-C18:1)
   15 NADPH + Acetyl-CoA + 22 H+ + 8 Malonyl-CoA => 7 H2O + 15 NADP + 9 CoA + 8 CO2 + octadecenoate  (cytosol)

Threonine and Lysine Metabolism
1. diaminopimelate dehydrogenase
   NADPH + NH3 + 2 H+ + tetrahydrodipicolinate => NADP + meso-2,6-Diaminopimelate  (cytosol)

L-lysine biosynthesis I
1. L-Aspartate-4-semialdehyde hydro-lyase (adding pyruvate and cyclizing), EC 4.2.1.52
   Pyruvate + L-Aspartate4-semialdehyde => 2 H2O + H+ + Dihydrodipicolinate  (cytosol)